One subsystem of AGORA2 Sarcina nov ERR171270, a genome-scale metabolic model of Sarcina nov ERR171270, version 2.01: 3 reactions and 3 genes.

- ATP + D-glycerate => 3-Phospho-D-glycerate + ADP + H+ in the cytosol. ATP:(R)-Glycerate 3-Phosphotransferase Ec:2.7.1.31, encoded by ERR171270.contigs.RAST.CDS.664 or ERR171270.contigs.RAST.CDS.1132.
- Isocitrate + NADP+ <=> oxalatosuccinate(3-) + H+ + NADPH in the cytosol. Isocitrate:NADP+ Oxidoreductase (Decarboxylating) Ec:1.1.1.42, encoded by ERR171270.contigs.RAST.CDS.2856.
- oxalatosuccinate(3-) + H+ => 2-Oxoglutarate + CO2 in the cytosol. Oxalosuccinate:NADP+ Oxidoreductase (Decarboxylating) Ec:1.1.1.42, encoded by ERR171270.contigs.RAST.CDS.2856.

Genes: ERR171270.contigs.RAST.CDS.2856, ERR171270.contigs.RAST.CDS.664, ERR171270.contigs.RAST.CDS.1132

Subsystem: Unassigned